Nicotinate and nicotinamide metabolism in an organism or community that the file does not name
Subsystem of SRR9205927.asm1 (Gibbons-Lab/2021_microbiome_course_data), a genome-scale metabolic model of an organism or community that the file does not name. It holds 3 reactions and 2 genes.
The model file names no subsystems; reactions are grouped by the subsystem or pathway that their identifiers have in BiGG, VMH, KEGG or MetaCyc, so a group may be only a fragment of its pathway.

reaction | equation | compartment | EC | gene rule | PMID
L-aspartate oxidase | L-Aspartate + NAD+ => 2 H+ + Iminoaspartate + NADH | cytosol | 1.4.1.21 | k141_56_70 | -
L-aspartate oxidase | L-Aspartate + NADP+ => 2 H+ + Iminoaspartate + NADPH | cytosol | 1.4.1.21 | k141_56_70 | -
NAPRTase (rev) | H+ + Nicotinate + 5-Phospho-alpha-D-ribose 1-diphosphate <=> Nicotinate D-ribonucleotide + Diphosphate | cytosol | 2.4.2.11 | k141_84_21 | -